Chloroalkane and chloroalkene degradation in Bacillus coagulans 36D1
Subsystem of Path2Models BMID000000141811, a genome-scale metabolic model of Bacillus coagulans 36D1. It holds 6 reactions and 7 genes.
The model assigns no subsystems; reactions are grouped by the KEGG pathway of their KEGG reaction, so a group may be only a fragment of its pathway. Arrows are two-way because the pipeline did not curate directions.

- H(+) + NADH(2-) + trans-3-Chloroallyl aldehyde ⇌ 3-chloroprop-2-en-1-ol + NAD(+) in the intracellular. trans-3-Chloro-2-propene-1-ol:NAD+ oxidoreductase (EC 1.1.1.1), encoded by Bcoa_0619 or Bcoa_0855 or Bcoa_1666 or Bcoa_2165 or Bcoa_2597.
- H(+) + NADH(2-) + cis-3-Chloroallyl aldehyde ⇌ cis-3-chloroprop-2-en-1-ol + NAD(+) in the intracellular. cis-3-chloro-2-propene-1-ol:NAD+ oxidoreductase (EC 1.1.1.1), encoded by Bcoa_0619 or Bcoa_0855 or Bcoa_1666 or Bcoa_2165 or Bcoa_2597.
- 2 H(+) + NADH(2-) + chloroacetate ⇌ chloroacetaldehyde + H2O + NAD(+) in the intracellular. Chloroacetaldehyde:NAD+ oxidoreductase (EC 1.2.1.-, 1.2.1.3), encoded by Bcoa_2334.
- H2O + trans-3-Chloroallyl aldehyde ⇌ 2 H(+) + 3-chloroacrylate in the intracellular. R05237 (EC 1.2.1.3), encoded by Bcoa_2334.
- H2O + cis-3-Chloroallyl aldehyde ⇌ 2 H(+) + cis-3-Chloroacrylic acid in the intracellular. R05238 (EC 1.2.1.3), encoded by Bcoa_2334.
- H(+) + glycolate + Cl(-) ⇌ chloroacetate + H2O in the intracellular. Chloroacetic acid halidohydrolase (EC 3.8.1.10, 3.8.1.2, 3.8.1.3, 3.8.1.9), encoded by MetaCyc_GH5A_2034_MONOMER.